Cardiolipin Biosynthesis CL(16:1(9Z)/22:5(4Z,7Z,10Z,13Z,16Z)/22:5(7Z,10Z,13Z,16Z,19Z)/22:5(4Z,7Z,10Z,13Z,16Z)) (SMP0069294, PW070307)

Organism: Mus musculus
Category: Metabolite Pathway / Metabolic
Propagated by homology from SMP0027845

Description
Cardiolipin (CL) is an important component of the inner mitochondrial membrane where it constitutes about 20% of the total lipid composition. It is essential for the optimal function of numerous enzymes that are involved in mitochondrial energy metabolism (Wikipedia). Cardiolipin biosynthesis occurs mainly in the mitochondria, but there also exists an alternative synthesis route for CDP-diacylglycerol that takes place in the endoplasmic reticulum. This second route may supplement this pathway. All membrane-localized enzymes are coloured dark green in the image. First, dihydroxyacetone phosphate (or glycerone phosphate) from glycolysis is used by the cytosolic enzyme glycerol-3-phosphate dehydrogenase [NAD(+)] to synthesize sn-glycerol 3-phosphate. Second, the mitochondrial outer membrane enzyme glycerol-3-phosphate acyltransferase esterifies an acyl-group to the sn-1 position of sn-glycerol 3-phosphate to form 1-acyl-sn-glycerol 3-phosphate (lysophosphatidic acid or LPA). Third, the enzyme 1-acyl-sn-glycerol-3-phosphate acyltransferase converts LPA into phosphatidic acid (PA or 1,2-diacyl-sn-glycerol 3-phosphate) by esterifying an acyl-group to the sn-2 position of the glycerol backbone. PA is then transferred to the inner mitochondrial membrane to continue cardiolipin synthesis. Fourth, magnesium-dependent phosphatidate cytidylyltransferase catalyzes the conversion of PA into CDP-diacylglycerol. Fifth, CDP-diacylglycerol--glycerol-3-phosphate 3-phosphatidyltransferase synthesizes phosphatidylglycerophosphate (PGP). Sixth, phosphatidylglycerophosphatase and protein-tyrosine phosphatase dephosphorylates PGP to form phosphatidylglycerol (PG). Last, cardiolipin synthase catalyzes the synthesis of cardiolipin by transferring a phosphatidyl group from a second CDP-diacylglycerol to PG. It requires a divalent metal cation cofactor.

Reactions and transport
1. NADH + Dihydroxyacetone phosphate + Hydrogen Ion => NAD + Glycerol 3-phosphate; catalyst: Glycerol-3-phosphate dehydrogenase [NAD(+)], cytoplasmic (Gpd1)
2. Palmitoleyl-CoA + Glycerol 3-phosphate => Coenzyme A + LPA(16:1(9Z)/0:0); catalyst: Glycerol-3-phosphate acyltransferase 1, mitochondrial (Gpam)
3. Osbondoyl-CoA + LPA(16:1(9Z)/0:0) => PA(16:1(9Z)/22:5(4Z,7Z,10Z,13Z,16Z)) + Coenzyme A; catalyst: 1-acyl-sn-glycerol-3-phosphate acyltransferase epsilon (Agpat5)
4. Transport: PA(16:1(9Z)/22:5(4Z,7Z,10Z,13Z,16Z)) [Mitochondrial Outer Membrane] => PA(16:1(9Z)/22:5(4Z,7Z,10Z,13Z,16Z)) [Mitochondrial Inner Membrane]
5. PA(16:1(9Z)/22:5(4Z,7Z,10Z,13Z,16Z)) + Cytidine triphosphate => Pyrophosphate + CDP-DG(16:1(9Z)/22:5(4Z,7Z,10Z,13Z,16Z)); catalyst: Phosphatidate cytidylyltransferase 2 (Cds2); EC 2.7.7.41
6. Glycerol 3-phosphate + CDP-DG(16:1(9Z)/22:5(4Z,7Z,10Z,13Z,16Z)) => Cytidine monophosphate + PGP(16:1(9Z)/22:5(4Z,7Z,10Z,13Z,16Z)); catalyst: CDP-diacylglycerol--glycerol-3-phosphate 3-phosphatidyltransferase, mitochondrial (Pgs1); EC 2.7.8.5
7. PGP(16:1(9Z)/22:5(4Z,7Z,10Z,13Z,16Z)) + Water => PG(16:1(9Z)/22:5(4Z,7Z,10Z,13Z,16Z)) + Phosphate; catalyst: Phosphatidylglycerophosphatase and protein-tyrosine phosphatase 1 (Ptpmt1)
8. CDP-DG(22:5(7Z,10Z,13Z,16Z,19Z)/22:5(4Z,7Z,10Z,13Z,16Z)) + PG(16:1(9Z)/22:5(4Z,7Z,10Z,13Z,16Z)) => Cytidine monophosphate + CL(16:1(9Z)/22:5(4Z,7Z,10Z,13Z,16Z)/22:5(7Z,10Z,13Z,16Z,19Z)/22:5(4Z,7Z,10Z,13Z,16Z)); catalyst: Cardiolipin synthase (CMP-forming) (Crls1)

Linked pathways
Glycolysis via Dihydroxyacetone phosphate

Proteins
Glycerol-3-phosphate acyltransferase 1, mitochondrial (Gpam, Q61586); Phosphatidylglycerophosphatase and protein-tyrosine phosphatase 1 (Ptpmt1, Q66GT5); CDP-diacylglycerol--glycerol-3-phosphate 3-phosphatidyltransferase, mitochondrial (Pgs1, Q8BHF7); Phosphatidate cytidylyltransferase 2 (Cds2, Q99L43); 1-acyl-sn-glycerol-3-phosphate acyltransferase epsilon (Agpat5, Q9D1E8); Cardiolipin synthase (CMP-forming) (Crls1, Q80ZM8); Glycerol-3-phosphate dehydrogenase [NAD(+)], cytoplasmic (Gpd1, P13707)

Metabolites
CDP-DG(16:1(9Z)/22:5(4Z,7Z,10Z,13Z,16Z)); CDP-DG(22:5(7Z,10Z,13Z,16Z,19Z)/22:5(4Z,7Z,10Z,13Z,16Z)); CL(16:1(9Z)/22:5(4Z,7Z,10Z,13Z,16Z)/22:5(7Z,10Z,13Z,16Z,19Z)/22:5(4Z,7Z,10Z,13Z,16Z)); Coenzyme A; Cytidine monophosphate; Cytidine triphosphate; Dihydroxyacetone phosphate; Glycerol 3-phosphate; Hydrogen Ion; LPA(16:1(9Z)/0:0); NAD; NADH; Osbondoyl-CoA; PA(16:1(9Z)/22:5(4Z,7Z,10Z,13Z,16Z)); PG(16:1(9Z)/22:5(4Z,7Z,10Z,13Z,16Z)); PGP(16:1(9Z)/22:5(4Z,7Z,10Z,13Z,16Z)); Palmitoleyl-CoA; Phosphate; Pyrophosphate; Water

References
PMID 22409430